# Metabolic pathways - Peribacillus psychrosaccharolyticus (part 7 of 7)
KEGG pathway ppsr01100
Organism: Peribacillus psychrosaccharolyticus (Prokaryotes > Bacteria > Bacilli > Peribacillus)
Projected from a reference pathway through KEGG orthologs, so not all of it need apply to this organism.

[Further reactions]
* N-Acetyl-D-glucosamine 6-phosphate <=> D-Glucosamine 6-phosphate. N-Acetyl-D-glucosamine 6-phosphate + H2O <=> D-Glucosamine 6-phosphate + Acetate (R02059, EC 3.5.1.25). Catalysed by N-acetylglucosamine-6-phosphate deacetylase: nagA (I6J18_12205).
* N-Acetyl-D-glucosamine 6-phosphate <=> N-Acetyl-D-mannosamine 6-phosphate (R02087, EC 5.1.3.9). Catalysed by N-acylglucosamine-6-phosphate 2-epimerase: I6J18_01435, I6J18_09275, I6J18_10405.
* N-Acetyl-D-glucosamine 6-phosphate <=> N-Acetylmuramic acid 6-phosphate. (R)-Lactate + N-Acetyl-D-glucosamine 6-phosphate <=> N-Acetylmuramic acid 6-phosphate + H2O (R08555, EC 4.2.1.126). Catalysed by N-acetylmuramic acid 6-phosphate etherase: murQ (I6J18_06695).
* Lactosylceramide <=> Globotriaosylceramide. H2O + Globotriaosylceramide <=> D-Galactose + Lactosylceramide (R05961, EC 3.2.1.22). Catalysed by alpha-galactosidase: I6J18_08825; alpha-galactosidase: I6J18_05240.
* 5-Dehydro-4-deoxy-D-glucuronate <=> (4S)-4,6-Dihydroxy-2,5-dioxohexanoate (R04383, EC 5.3.1.17). Catalysed by 4-deoxy-L-threo-5-hexosulose-uronate ketol-isomerase: kduI (I6J18_08440).
* CDP-diacylglycerol <=> Phosphatidylglycerophosphate. CDP-diacylglycerol + sn-Glycerol 3-phosphate <=> CMP + Phosphatidylglycerophosphate (R01801, EC 2.7.8.5). Catalysed by CDP-diacylglycerol---glycerol-3-phosphate 3-phosphatidyltransferase: pgsA (I6J18_06245).
* Phosphatidylglycerophosphate <=> Phosphatidylglycerol. Phosphatidylglycerophosphate + H2O <=> Phosphatidylglycerol + Orthophosphate (R02029, EC 3.1.3.27). Catalysed by phosphatidylglycerophosphatase: I6J18_20200.
* Cardiolipin <=> Phosphatidylglycerol. 2 Phosphatidylglycerol <=> Cardiolipin + Glycerol (R07390, EC 2.7.8.-). Catalysed by cardiolipin synthase A/B: cls (I6J18_04150), cls (I6J18_09510), cls (I6J18_15430), cls (I6J18_23140).
* Cardiolipin <=> Phosphatidylglycerol. Phosphatidylglycerol + Phosphatidylethanolamine <=> Cardiolipin + Ethanolamine (R11062, EC 2.7.8.-). Catalysed by cardiolipin synthase C: I6J18_08070.
* D-Glucose 6-phosphate <=> D-Glucose. ATP + D-Glucose <=> ADP + D-Glucose 6-phosphate (R00299, EC 2.7.1.2). Catalysed by glucokinase: I6J18_19805, I6J18_20640.
* D-Glucose 6-phosphate <=> D-Fructose 6-phosphate (R00771, EC 5.3.1.9). Catalysed by glucose-6-phosphate isomerase: I6J18_17230.
* D-Ornithine <=> 5-Amino-2-oxopentanoic acid. D-Ornithine + 2-Oxo acid <=> 5-Amino-2-oxopentanoic acid + D-Amino acid (R02459, EC 2.6.1.21). Catalysed by D-alanine transaminase: dat.
* Glutathione <=> Cys-Gly. Glutathione + H2O <=> Cys-Gly + L-Glutamate (R00494, EC 3.4.19.13). Catalysed by gamma-glutamyltranspeptidase / glutathione hydrolase: ggt (I6J18_16195), ggt (I6J18_22170).
* Cys-Gly <=> Glycine + L-Cysteine. Cys-Gly + H2O <=> L-Cysteine + Glycine (R00899, EC 3.4.11.1). Catalysed by leucyl aminopeptidase: I6J18_17075.
* Glutathione <=> (5-L-Glutamyl)-L-amino acid. Glutathione + L-Amino acid <=> Cys-Gly + (5-L-Glutamyl)-L-amino acid (R01262, EC 2.3.2.2). Catalysed by gamma-glutamyltranspeptidase / glutathione hydrolase: ggt.
* R-S-Glutathione <=> R-S-Cysteinylglycine. R-S-Glutathione + H2O <=> R-S-Cysteinylglycine + L-Glutamate (R03916, EC 2.3.2.2). Catalysed by gamma-glutamyltranspeptidase / glutathione hydrolase: ggt.
* R-S-Cysteinylglycine <=> S-Substituted L-cysteine. R-S-Cysteinylglycine + H2O <=> S-Substituted L-cysteine + Glycine (R04951, EC 3.4.11.1). Catalysed by leucyl aminopeptidase: I6J18_17075.
* Glutathione disulfide <=> Glutathione. Hydrogen peroxide + 2 Glutathione <=> Glutathione disulfide + 2 H2O (R00274, EC 1.11.1.9). Catalysed by glutathione peroxidase: I6J18_10225, I6J18_22115.
* Nitroalkane <=> Nitrite. Ethylnitronate + Oxygen + Reduced FMN <=> Acetaldehyde + Nitrite + FMN + H2O (R00025, EC 1.13.12.16). Catalysed by nitronate monooxygenase: I6J18_23220.
* Peptide <=> L-Proline. Peptide + H2O <=> L-Proline + Peptide (R00135, EC 3.4.11.5). Catalysed by proline iminopeptidase: I6J18_22790.
* 4-Carboxy-4-hydroxy-2-oxoadipate <=> Oxaloacetate. 4-Carboxy-4-hydroxy-2-oxoadipate <=> Oxaloacetate + Pyruvate (R00350, EC 4.1.3.17). Catalysed by 4-hydroxy-4-methyl-2-oxoglutarate aldolase: I6J18_13265.
* 4-Hydroxy-2-oxoglutarate <=> Glyoxylate. 4-Hydroxy-2-oxoglutarate <=> Pyruvate + Glyoxylate (R00470, EC 4.1.3.42). Catalysed by 2-dehydro-3-deoxyphosphogluconate aldolase / (4S)-4-hydroxy-2-oxoglutarate aldolase: I6J18_08445.
* L-Asparagine <=> L-Aspartate. L-Asparagine + H2O <=> L-Aspartate + Ammonia (R00485, EC 3.5.1.1). Catalysed by L-asparaginase: I6J18_21540.
* L-Asparagine <=> L-Aspartate. ATP + L-Aspartate + L-Glutamine + H2O <=> AMP + Diphosphate + L-Asparagine + L-Glutamate (R00578, EC 6.3.5.4). Catalysed by asparagine synthase (glutamine-hydrolysing): I6J18_02135, asnB (I6J18_09755).
* ITP <=> IDP. ITP + H2O <=> IDP + Orthophosphate (R00719, EC 3.6.1.73). Catalysed by inosine/xanthosine triphosphatase: I6J18_18120.
* ITP <=> IMP. ITP + H2O <=> IMP + Diphosphate (R00720, EC 3.6.1.66). Catalysed by XTP/dITP diphosphohydrolase: I6J18_18875.
* ITP <=> IDP. ATP + IDP <=> ADP + ITP (R00722, EC 2.7.4.6). Catalysed by nucleoside-diphosphate kinase: ndk.
* Ethanol <=> Acetaldehyde. Ethanol + NAD+ <=> Acetaldehyde + NADH + H+ (R00754, EC 1.1.1.1). Catalysed by alcohol dehydrogenase: I6J18_03875; S-(hydroxymethyl)glutathione dehydrogenase / alcohol dehydrogenase: I6J18_04900, I6J18_10675; acetaldehyde dehydrogenase / alcohol dehydrogenase: adhE; alcohol dehydrogenase, propanol-preferring: I6J18_03875, adhP.
* D-Sorbitol <=> D-Fructose. D-Sorbitol + NAD+ <=> D-Fructose + NADH + H+ (R00875, EC 1.1.1.14). Catalysed by L-iditol 2-dehydrogenase: I6J18_01045, I6J18_19890.
* D-Ribose <=> D-Ribose 5-phosphate. ATP + D-Ribose <=> ADP + D-Ribose 5-phosphate (R01051, EC 2.7.1.15). Catalysed by ribokinase: rbsK (I6J18_14860).
* ADP-ribose <=> D-Ribose 5-phosphate. ADP-ribose + H2O <=> AMP + D-Ribose 5-phosphate (R01054, EC 3.6.1.13, 3.6.1.-). Catalysed by ADP-ribose diphosphatase: I6J18_21270.
* Butanal <=> Butanoyl-CoA. Butanal + CoA + NAD+ <=> Butanoyl-CoA + NADH + H+ (R01172, EC 1.2.1.10). Catalysed by acetaldehyde dehydrogenase / alcohol dehydrogenase: adhE.
* O-Acetyl-L-homoserine <=> L-Homocysteine. O-Acetyl-L-homoserine + Hydrogen sulfide <=> L-Homocysteine + Acetate (R01287, EC 2.5.1.49). Catalysed by O-acetylhomoserine (thiol)-lyase: I6J18_13350, I6J18_16845.
* 2-Oxosuccinamate <=> Oxaloacetate. 2-Oxosuccinamate + H2O <=> Oxaloacetate + Ammonia (R00348, EC 3.5.1.3). Catalysed by omega-amidase: I6J18_22375.
* Acyl-[acyl-carrier protein] <=> trans-2,3-Dehydroacyl-[acyl-carrier protein]. Acyl-[acyl-carrier protein] + NADP+ <=> trans-2,3-Dehydroacyl-[acyl-carrier protein] + NADPH + H+ (R01404, EC 1.3.1.10, 1.3.1.104). Catalysed by enoyl-[acyl-carrier protein] reductase I: fabI; enoyl-[acyl-carrier protein] reductase III: fabL.
* 1,4-beta-D-Xylan <=> D-Xylose. D-Xylose + 1,4-beta-D-Xylan <=> 1,4-beta-D-Xylan + H2O (R01433, EC 3.2.1.37). Catalysed by xylan 1,4-beta-xylosidase: I6J18_02815; xylan 1,4-beta-xylosidase: I6J18_08230.
* D-Xylose <=> D-Xylulose (R01432, EC 5.3.1.5). Catalysed by xylose isomerase: xylA.
* Cob(I)alamin <=> Cobamide coenzyme. ATP + Cob(I)alamin <=> Triphosphate + Cobamide coenzyme (R01492, EC 2.5.1.17). Catalysed by cob(I)alamin adenosyltransferase: I6J18_06150, I6J18_15255.
* Deoxycytidine <=> dCMP. ATP + Deoxycytidine <=> ADP + dCMP (R01666, EC 2.7.1.74). Catalysed by deoxyadenosine/deoxycytidine kinase: I6J18_14380.
* Butanoic acid <=> Butanoyl-CoA. Butanoyl-CoA + Acetate <=> Butanoic acid + Acetyl-CoA (R01179, EC 2.8.3.8). Catalysed by acetate CoA/acetoacetate CoA-transferase alpha subunit: I6J18_22295; acetate CoA/acetoacetate CoA-transferase beta subunit: I6J18_22300.
* (R)-S-Lactoylglutathione <=> (R)-Lactate. (R)-S-Lactoylglutathione + H2O <=> Glutathione + (R)-Lactate (R01736, EC 3.1.2.6). Catalysed by hydroxyacylglutathione hydrolase: I6J18_20660, I6J18_23085.
* O-Acetyl-L-homoserine <=> L-Homoserine. Acetyl-CoA + L-Homoserine <=> CoA + O-Acetyl-L-homoserine (R01776, EC 2.3.1.31). Catalysed by homoserine O-succinyltransferase/O-acetyltransferase: metA.
* O-Acetyl-L-homoserine <=> L-Homocysteine. O-Acetyl-L-homoserine + Thiosulfate + Thioredoxin + H+ <=> L-Homocysteine + Sulfite + Thioredoxin disulfide + Acetate (R02026). Catalysed by O-acetylhomoserine (thiol)-lyase: I6J18_13350, I6J18_16845.
* Imidazole-4-acetaldehyde <=> Imidazole-4-acetate. Imidazole-4-acetaldehyde + NAD+ + H2O <=> Imidazole-4-acetate + NADH + H+ (R04065, EC 1.2.1.3). Catalysed by aldehyde dehydrogenase (NAD+): I6J18_08050, I6J18_17600, I6J18_23005.
* D-Mannitol 1-phosphate <=> D-Fructose 6-phosphate. D-Mannitol 1-phosphate + NAD+ <=> D-Fructose 6-phosphate + NADH + H+ (R00758, EC 1.1.1.17). Catalysed by mannitol-1-phosphate 5-dehydrogenase: I6J18_08500.
* (S)-Lactaldehyde <=> Methylglyoxal. (S)-Lactaldehyde + NADP+ <=> Methylglyoxal + NADPH + H+ (R02260, EC 1.1.1.283). Catalysed by methylglyoxal/glyoxal reductase: I6J18_04860, I6J18_10490.
* Nicotinamide-beta-riboside <=> Nicotinamide. Nicotinamide-beta-riboside + Orthophosphate <=> Nicotinamide + alpha-D-Ribose 1-phosphate (R02294, EC 2.4.2.1). Catalysed by purine-nucleoside phosphorylase: I6J18_21310; purine-nucleoside phosphorylase: I6J18_05690, deoD.
* Nicotinamide D-ribonucleotide <=> NAD+. ATP + Nicotinamide D-ribonucleotide <=> Diphosphate + NAD+ (R00137, EC 2.7.7.18). Catalysed by nicotinate-nucleotide adenylyltransferase: nadD, I6J18_20220.
* Deoxycytidine <=> Deoxyuridine. Deoxycytidine + H2O <=> Deoxyuridine + Ammonia (R02485, EC 3.5.4.5). Catalysed by cytidine deaminase: I6J18_03890, I6J18_20405.
* Deoxyuridine <=> dUMP. ATP + Deoxyuridine <=> ADP + dUMP (R02099, EC 2.7.1.21). Catalysed by thymidine kinase: I6J18_15525.
* Deoxyuridine <=> Uracil. Deoxyuridine + Orthophosphate <=> Uracil + 2-Deoxy-D-ribose 1-phosphate (R02484, EC 2.4.2.2, 2.4.2.1). Catalysed by pyrimidine-nucleoside phosphorylase: I6J18_21315; purine-nucleoside phosphorylase: I6J18_21310; purine-nucleoside phosphorylase: I6J18_05690, deoD.
* (R)-S-Lactoylglutathione <=> Methylglyoxal. (R)-S-Lactoylglutathione <=> Glutathione + Methylglyoxal (R02530, EC 4.4.1.5). Catalysed by lactoylglutathione lyase: I6J18_03185, I6J18_04485, I6J18_16725.
* Mannitol <=> D-Mannitol 1-phosphate. Protein N(pi)-phospho-L-histidine + Mannitol <=> Protein histidine + D-Mannitol 1-phosphate (R02704, EC 2.7.1.197). Catalysed by mannitol PTS system EIIA component: I6J18_01460; mannitol PTS system EIICBA or EIICB component: I6J18_01450, I6J18_08490.
* beta-D-Fructose 6-phosphate <=> alpha-D-Glucose 6-phosphate. alpha-D-Glucose 6-phosphate <=> beta-D-Fructose 6-phosphate (R02740, EC 5.3.1.9). Catalysed by glucose-6-phosphate isomerase: I6J18_17230.
* 2-Deoxy-D-ribose 1-phosphate <=> 2-Deoxy-D-ribose 5-phosphate (R02749, EC 5.4.2.7). Catalysed by phosphopentomutase: deoB.
* 2-Deoxy-D-ribose 5-phosphate <=> D-Glyceraldehyde 3-phosphate. 2-Deoxy-D-ribose 5-phosphate <=> D-Glyceraldehyde 3-phosphate + Acetaldehyde (R01066, EC 4.1.2.4). Catalysed by deoxyribose-phosphate aldolase: deoC (I6J18_20340).
* 2-Deoxy-D-ribose 5-phosphate <=> Deoxyribose. 2-Deoxy-D-ribose 5-phosphate + ADP <=> Deoxyribose + ATP (R02750, EC 2.7.1.15, 2.7.1.229). Catalysed by ribokinase: rbsK; deoxyribokinase: rbsK (I6J18_16605).
* 3-Oxoacyl-[acyl-carrier protein] <=> (3R)-3-Hydroxyacyl-[acyl-carrier protein]. (3R)-3-Hydroxyacyl-[acyl-carrier protein] + NADP+ <=> 3-Oxoacyl-[acyl-carrier protein] + NADPH + H+ (R02767, EC 1.1.1.100). Catalysed by 3-oxoacyl-[acyl-carrier protein] reductase: I6J18_02550, fabG, I6J18_05410, I6J18_06265, I6J18_07640, I6J18_16700, I6J18_22455.
* (3R)-3-Hydroxyacyl-[acyl-carrier protein] <=> trans-2,3-Dehydroacyl-[acyl-carrier protein]. (3R)-3-Hydroxyacyl-[acyl-carrier protein] <=> trans-2,3-Dehydroacyl-[acyl-carrier protein] + H2O (R10208, EC 4.2.1.59). Catalysed by 3-hydroxyacyl-[acyl-carrier-protein] dehydratase: fabZ.
* UDP-N-acetylmuramoyl-L-alanine <=> UDP-N-acetylmuramoyl-L-alanyl-D-glutamate. ATP + UDP-N-acetylmuramoyl-L-alanine + D-Glutamate <=> ADP + Orthophosphate + UDP-N-acetylmuramoyl-L-alanyl-D-glutamate (R02783, EC 6.3.2.9). Catalysed by UDP-N-acetylmuramoylalanine--D-glutamate ligase: I6J18_07135.
* UDP-N-acetylmuramoyl-L-alanyl-gamma-D-glutamyl-L-lysine <=> UDPMurNAc(oyl-L-Ala-D-gamma-Glu-L-Lys-D-Ala-D-Ala). ATP + UDP-N-acetylmuramoyl-L-alanyl-gamma-D-glutamyl-L-lysine + D-Alanyl-D-alanine <=> ADP + Orthophosphate + UDPMurNAc(oyl-L-Ala-D-gamma-Glu-L-Lys-D-Ala-D-Ala) (R04573, EC 6.3.2.10). Catalysed by UDP-N-acetylmuramoyl-tripeptide--D-alanyl-D-alanine ligase: I6J18_03860, I6J18_12915.
* UDPMurNAc(oyl-L-Ala-D-gamma-Glu-L-Lys-D-Ala-D-Ala) <=> MurAc(oyl-L-Ala-D-gamma-Glu-L-Lys-D-Ala-D-Ala)-diphospho-undecaprenol. UDPMurNAc(oyl-L-Ala-D-gamma-Glu-L-Lys-D-Ala-D-Ala) + di-trans,poly-cis-Undecaprenyl phosphate <=> UMP + MurAc(oyl-L-Ala-D-gamma-Glu-L-Lys-D-Ala-D-Ala)-diphospho-undecaprenol (R05629, EC 2.7.8.13). Catalysed by phospho-N-acetylmuramoyl-pentapeptide-transferase: I6J18_07140.
* MurAc(oyl-L-Ala-D-gamma-Glu-L-Lys-D-Ala-D-Ala)-diphospho-undecaprenol <=> Undecaprenyl-diphospho-N-acetylmuramoyl-(N-acetylglucosamine)-L-alanyl-gamma-D-glutamyl-L-lysyl-D-alanyl-D-alanine. MurAc(oyl-L-Ala-D-gamma-Glu-L-Lys-D-Ala-D-Ala)-diphospho-undecaprenol + UDP-N-acetyl-alpha-D-glucosamine <=> Undecaprenyl-diphospho-N-acetylmuramoyl-(N-acetylglucosamine)-L-alanyl-gamma-D-glutamyl-L-lysyl-D-alanyl-D-alanine + UDP (R05662, EC 2.4.1.227). Catalysed by UDP-N-acetylglucosamine--N-acetylmuramyl-(pentapeptide) pyrophosphoryl-undecaprenol N-acetylglucosamine transferase: I6J18_22470.
* XTP <=> Xanthosine 5'-phosphate. XTP + H2O <=> Xanthosine 5'-phosphate + Diphosphate (R02720, EC 3.6.1.66). Catalysed by XTP/dITP diphosphohydrolase: I6J18_18875.
* Pantetheine <=> Pantetheine 4'-phosphate. ATP + Pantetheine <=> ADP + Pantetheine 4'-phosphate (R02971, EC 2.7.1.33). Catalysed by type I pantothenate kinase: I6J18_18035; type III pantothenate kinase: I6J18_14080; type II pantothenate kinase: I6J18_05720.
* 3-Mercaptolactate <=> Mercaptopyruvate. 3-Mercaptolactate + NAD+ <=> Mercaptopyruvate + NADH + H+ (R03104, EC 1.1.1.27). Catalysed by L-lactate dehydrogenase: I6J18_08750, I6J18_17465.
* UDP-N-acetylmuramoyl-L-alanine <=> UDP-N-acetylmuramate. ATP + UDP-N-acetylmuramate + L-Alanine <=> ADP + Orthophosphate + UDP-N-acetylmuramoyl-L-alanine (R03193, EC 6.3.2.8). Catalysed by UDP-N-acetylmuramate--alanine ligase: I6J18_18150.
* 4-Trimethylammoniobutanal <=> 4-Trimethylammoniobutanoate. 4-Trimethylammoniobutanal + NAD+ + H2O <=> 4-Trimethylammoniobutanoate + NADH + H+ (R03283, EC 1.2.1.3). Catalysed by aldehyde dehydrogenase (NAD+): I6J18_08050, I6J18_17600, I6J18_23005.
* 3-Hydroxyphenylacetate <=> 3,4-Dihydroxyphenylacetate. 3-Hydroxyphenylacetate + Oxygen + NADH + H+ <=> 3,4-Dihydroxyphenylacetate + NAD+ + H2O (R03299, EC 1.14.14.9). Catalysed by 4-hydroxyphenylacetate 3-monooxygenase: hpaB.
* 2',3'-Cyclic AMP <=> 3'-AMP. 2',3'-Cyclic AMP + H2O <=> 3'-AMP (R03537, EC 3.1.4.16). Catalysed by 2',3'-cyclic-nucleotide 2'-phosphodiesterase / 3'-nucleotidase: I6J18_17385; 2',3'-cyclic-nucleotide 2'-phosphodiesterase: I6J18_06225.
* 3'-AMP <=> Adenosine. 3'-AMP + H2O <=> Adenosine + Orthophosphate (R01562, EC 3.1.3.6). Catalysed by 2',3'-cyclic-nucleotide 2'-phosphodiesterase / 3'-nucleotidase: I6J18_17385.
* 2',3'-Cyclic UMP <=> 3'-UMP. 2',3'-Cyclic UMP + H2O <=> 3'-UMP (R03538, EC 3.1.4.16). Catalysed by 2',3'-cyclic-nucleotide 2'-phosphodiesterase / 3'-nucleotidase: I6J18_17385; 2',3'-cyclic-nucleotide 2'-phosphodiesterase: I6J18_06225.
* 3'-UMP <=> Uridine. 3'-UMP + H2O <=> Uridine + Orthophosphate (R01877, EC 3.1.3.6). Catalysed by 2',3'-cyclic-nucleotide 2'-phosphodiesterase / 3'-nucleotidase: I6J18_17385.
* Carbamate <=> Carbamoyl phosphate. ATP + Carbamate <=> ADP + Carbamoyl phosphate (R01395, EC 6.3.5.5). Catalysed by carbamoyl-phosphate synthase large subunit: carB, I6J18_09635; carbamoyl-phosphate synthase small subunit: carA, I6J18_09640.
* D-Allose 6-phosphate <=> D-Allulose 6-phosphate (R09030, EC 5.3.1.6). Catalysed by ribose 5-phosphate isomerase B: rpiB.
* L-Selenocysteine <=> L-Alanine + Hydrogen selenide. L-Selenocysteine + Reduced acceptor <=> Hydrogen selenide + L-Alanine + Acceptor (R03599, EC 4.4.1.16). Catalysed by cysteine desulfurase / selenocysteine lyase: I6J18_16885.
* Hydrogen selenide <=> Selenophosphoric acid. ATP + Hydrogen selenide + H2O <=> AMP + Selenophosphoric acid + Orthophosphate (R03595, EC 2.7.9.3). Catalysed by selenide, water dikinase: selD (I6J18_08315).
* Glutaminyl-tRNA <=> L-Glutamine. ATP + L-Glutamine + tRNA(Gln) <=> AMP + Diphosphate + Glutaminyl-tRNA (R03652, EC 6.1.1.18). Catalysed by glutaminyl-tRNA synthetase: I6J18_15030.
* 5,6-Dihydroxyindole <=> Indole-5,6-quinone. 2 5,6-Dihydroxyindole + Oxygen <=> 2 Indole-5,6-quinone + 2 H2O (R04884, EC 1.14.18.1). Catalysed by tyrosinase: I6J18_05250.
* Phylloquinone <=> Phylloquinol. Phylloquinone + NADH + H+ <=> Phylloquinol + NAD+ (R03816, EC 1.6.5.2). Catalysed by NAD(P)H dehydrogenase (quinone): I6J18_00320, wrbA; NAD(P)H dehydrogenase (quinone): I6J18_02595, I6J18_06740.
* Glutaminyl-tRNA <=> L-Glutamyl-tRNA(Gln). Glutaminyl-tRNA + L-Glutamate + Orthophosphate + ADP <=> L-Glutamyl-tRNA(Gln) + L-Glutamine + ATP + H2O (R03905, EC 6.3.5.7). Catalysed by aspartyl-tRNA(Asn)/glutamyl-tRNA(Gln) amidotransferase subunit A: gatA (I6J18_12180); aspartyl-tRNA(Asn)/glutamyl-tRNA(Gln) amidotransferase subunit B: gatB (I6J18_12175); aspartyl-tRNA(Asn)/glutamyl-tRNA(Gln) amidotransferase subunit C: gatC (I6J18_12185).
* L-Glutamyl-tRNA(Gln) <=> L-Glutamate. ATP + L-Glutamate + tRNA(Gln) <=> AMP + Diphosphate + L-Glutamyl-tRNA(Gln) (R03651, EC 6.1.1.24). Catalysed by nondiscriminating glutamyl-tRNA synthetase: I6J18_13915.
* 2',3'-Cyclic CMP <=> 3'-CMP. 2',3'-Cyclic CMP + H2O <=> 3'-CMP (R03929, EC 3.1.4.16). Catalysed by 2',3'-cyclic-nucleotide 2'-phosphodiesterase / 3'-nucleotidase: I6J18_17385; 2',3'-cyclic-nucleotide 2'-phosphodiesterase: I6J18_06225.
* 3'-CMP <=> Cytidine. 3'-CMP + H2O <=> Cytidine + Orthophosphate (R02370, EC 3.1.3.6). Catalysed by 2',3'-cyclic-nucleotide 2'-phosphodiesterase / 3'-nucleotidase: I6J18_17385.
* alpha-D-Galactosyl-(1->4)-beta-D-galactosyl-(1->4)-beta-D-glucosyl-(1<->1)-ceramide <=> Lactosylceramide. alpha-D-Galactosyl-(1->4)-beta-D-galactosyl-(1->4)-beta-D-glucosyl-(1<->1)-ceramide + H2O <=> D-Galactose + Lactosylceramide (R03618, EC 3.2.1.22). Catalysed by alpha-galactosidase: I6J18_08825; alpha-galactosidase: I6J18_05240.
* 2-Methylbut-2-enoyl-CoA <=> (S)-2-Methylbutanoyl-CoA. (S)-2-Methylbutanoyl-CoA + Acceptor <=> 2-Methylbut-2-enoyl-CoA + Reduced acceptor (R03172, EC 1.3.8.1, 1.3.8.7). Catalysed by butyryl-CoA dehydrogenase: I6J18_15455; acyl-CoA dehydrogenase: I6J18_04685, I6J18_06110, I6J18_07785, I6J18_08785, I6J18_10925.
* 5-Hydroxyindoleacetaldehyde <=> 5-Hydroxyindoleacetate. 5-Hydroxyindoleacetaldehyde + NAD+ + H2O <=> 5-Hydroxyindoleacetate + H+ + NADH (R04903, EC 1.2.1.3). Catalysed by aldehyde dehydrogenase (NAD+): I6J18_08050, I6J18_17600, I6J18_23005.
* L-Selenocystathionine <=> Selenohomocysteine. L-Selenocystathionine + H2O <=> Selenohomocysteine + Ammonia + Pyruvate (R04941, EC 4.4.1.13). Catalysed by cysteine-S-conjugate beta-lyase: metC; cysteine-S-conjugate beta-lyase: I6J18_17180.
* Selenohomocysteine <=> L-Selenomethionine. Selenohomocysteine + 5-Methyltetrahydropteroyltri-L-glutamate <=> L-Selenomethionine + Tetrahydropteroyltri-L-glutamate (R09365, EC 2.1.1.13, 2.1.1.14). Catalysed by 5-methyltetrahydrofolate--homocysteine methyltransferase: metH; 5-methyltetrahydropteroyltriglutamate--homocysteine methyltransferase: metE; methionine synthase / methylenetetrahydrofolate reductase (NADH): I6J18_22595.
* L-Selenomethionine <=> Methaneselenol. L-Selenomethionine + H2O <=> Methaneselenol + Ammonia + 2-Oxobutanoate (R04770, EC 4.4.1.11). Catalysed by methionine-gamma-lyase: megL.
* L-Selenomethionine <=> Selenomethionyl-tRNA(Met). ATP + L-Selenomethionine + tRNA(Met) <=> AMP + Diphosphate + Selenomethionyl-tRNA(Met) (R04773, EC 6.1.1.10). Catalysed by methionyl-tRNA synthetase: I6J18_04760, metG (I6J18_14250).
* 2',3'-Cyclic GMP <=> Guanosine 3'-phosphate. 2',3'-Cyclic GMP + H2O <=> Guanosine 3'-phosphate (R05135, EC 3.1.4.16). Catalysed by 2',3'-cyclic-nucleotide 2'-phosphodiesterase / 3'-nucleotidase: I6J18_17385; 2',3'-cyclic-nucleotide 2'-phosphodiesterase: I6J18_06225.
* Guanosine 3'-phosphate <=> Guanosine. Guanosine 3'-phosphate + H2O <=> Guanosine + Orthophosphate (R02148, EC 3.1.3.6). Catalysed by 2',3'-cyclic-nucleotide 2'-phosphodiesterase / 3'-nucleotidase: I6J18_17385.
* trans-3-Chloroacrylic acid <=> trans-3-Chloroallyl aldehyde. trans-3-Chloroallyl aldehyde + H2O <=> trans-3-Chloroacrylic acid + 2 H+ (R05237, EC 1.2.1.3). Catalysed by aldehyde dehydrogenase (NAD+): I6J18_08050, I6J18_17600, I6J18_23005.
* trans-3-Chloroallyl aldehyde <=> trans-3-Chloro-2-propene-1-ol. trans-3-Chloro-2-propene-1-ol + NAD+ <=> trans-3-Chloroallyl aldehyde + NADH + H+ (R05233, EC 1.1.1.1). Catalysed by alcohol dehydrogenase: I6J18_03875; S-(hydroxymethyl)glutathione dehydrogenase / alcohol dehydrogenase: I6J18_04900, I6J18_10675; acetaldehyde dehydrogenase / alcohol dehydrogenase: adhE; alcohol dehydrogenase, propanol-preferring: I6J18_03875, adhP.
* cis-3-Chloroacrylic acid <=> cis-3-Chloroallyl aldehyde. cis-3-Chloroallyl aldehyde + H2O <=> cis-3-Chloroacrylic acid + 2 H+ (R05238, EC 1.2.1.3). Catalysed by aldehyde dehydrogenase (NAD+): I6J18_08050, I6J18_17600, I6J18_23005.
* cis-3-Chloroallyl aldehyde <=> cis-3-Chloro-2-propene-1-ol. cis-3-Chloro-2-propene-1-ol + NAD+ <=> cis-3-Chloroallyl aldehyde + NADH + H+ (R05234, EC 1.1.1.1). Catalysed by alcohol dehydrogenase: I6J18_03875; S-(hydroxymethyl)glutathione dehydrogenase / alcohol dehydrogenase: I6J18_04900, I6J18_10675; acetaldehyde dehydrogenase / alcohol dehydrogenase: adhE; alcohol dehydrogenase, propanol-preferring: I6J18_03875, adhP.
* Chloroacetic acid <=> Chloroacetaldehyde. Chloroacetaldehyde + NAD+ + H2O <=> Chloroacetic acid + NADH + H+ (R05286, EC 1.2.1.3). Catalysed by aldehyde dehydrogenase (NAD+): I6J18_08050, I6J18_17600, I6J18_23005.
* Adipyl-CoA <=> 5-Carboxy-2-pentenoyl-CoA. Adipyl-CoA + FAD <=> 5-Carboxy-2-pentenoyl-CoA + FADH2 (R06943, EC 1.3.99.-). Catalysed by acyl-CoA dehydrogenase: I6J18_06115.
* 4-Chlorocatechol <=> 5-Chloro-2-hydroxymuconic semialdehyde. 4-Chlorocatechol + Oxygen <=> 5-Chloro-2-hydroxymuconic semialdehyde (R05406, EC 1.13.11.2). Catalysed by catechol 2,3-dioxygenase: I6J18_12015.
* (R)-Lipoate <=> Lipoyl-AMP. ATP + (R)-Lipoate <=> Diphosphate + Lipoyl-AMP (R07770, EC 6.3.1.20). Catalysed by lipoate---protein ligase: I6J18_09900.
* 1D-chiro-Inositol <=> 1-Keto-D-chiro-inositol. 1D-chiro-Inositol + NAD+ <=> 1-Keto-D-chiro-inositol + NADH + H+ (R09951, EC 1.1.1.369). Catalysed by myo-inositol 2-dehydrogenase / D-chiro-inositol 1-dehydrogenase: I6J18_08970.
* 1-Keto-D-chiro-inositol <=> 2,4,6/3,5-Pentahydroxycyclohexanone (R09952, EC 5.3.99.11). Catalysed by 2-keto-myo-inositol isomerase: iolI (I6J18_08960).
* scyllo-Inositol <=> 2,4,6/3,5-Pentahydroxycyclohexanone. scyllo-Inositol + NADP+ <=> 2,4,6/3,5-Pentahydroxycyclohexanone + NADPH + H+ (R09954, EC 1.1.1.-). Catalysed by scyllo-inositol 2-dehydrogenase (NADP+): I6J18_08690.
* Linamarin <=> Acetone cyanohydrin. Linamarin + H2O <=> Acetone cyanohydrin + beta-D-Glucose (R10040, EC 3.2.1.21). Catalysed by beta-glucosidase: I6J18_00315; beta-glucosidase: I6J18_11030.
* Maltose 6'-phosphate <=> Maltose. Maltose 6'-phosphate + H2O <=> Maltose + Orthophosphate (R10486, EC 3.1.3.90). Catalysed by maltose 6'-phosphate phosphatase: I6J18_05355.
* (S)-2-Aminobutanoate <=> 2-Oxobutanoate. (S)-2-Aminobutanoate + 2-Oxoglutarate <=> 2-Oxobutanoate + L-Glutamate (R10991, EC 2.6.1.42). Catalysed by branched-chain amino acid aminotransferase: I6J18_03805.
* (R)-Lipoate <=> Enzyme N6-(lipoyl)lysine. ATP + (R)-Lipoate + [Lipoyl-carrier protein]-L-lysine <=> Protein N6-(lipoyl)lysine + AMP + Diphosphate (R11143, EC 6.3.1.20). Catalysed by lipoate---protein ligase: I6J18_09900.
* Isomaltose <=> D-Glucose. Isomaltose + H2O <=> alpha-D-Glucose + D-Glucose (R01718, EC 3.2.1.10). Catalysed by oligo-1,6-glucosidase: I6J18_18460.
* Acyl-[acyl-carrier protein] <=> Acyl phosphate. Acyl-[acyl-carrier protein] + Orthophosphate <=> Acyl phosphate + Acyl-carrier protein (R12240, EC 2.3.1.274). Catalysed by phosphate acyltransferase: plsX (I6J18_06875).
* (R)-Lipoate <=> Lipoylprotein. ATP + (R)-Lipoate + Glycine cleavage system H <=> Lipoylprotein + AMP + Diphosphate (R12433, EC 6.3.1.20). Catalysed by lipoate---protein ligase: I6J18_09900.
* Dihydrolipoate <=> Dihydrolipoyl-AMP. ATP + Dihydrolipoate <=> Dihydrolipoyl-AMP + Diphosphate (R12434). Catalysed by lipoate---protein ligase: I6J18_09900.
* Daidzin <=> Daidzein. Daidzin + H2O <=> Daidzein + beta-D-Glucose (R13051, EC 3.2.1.21). Catalysed by beta-glucosidase: I6J18_00315; beta-glucosidase: I6J18_11030.
* Acyl-[acyl-carrier protein] + Malonyl-[acyl-carrier protein] <=> 3-Oxoacyl-[acyl-carrier protein] + CO2 + Acyl-carrier protein (R02768, EC 2.3.1.179). Catalysed by 3-oxoacyl-[acyl-carrier-protein] synthase II: fabF.

[Other genes on the map]
* atpB (I6J18_15610): F0F1 ATP synthase subunit A [K02108]
* atpF (I6J18_15620): F0F1 ATP synthase subunit B [K02109]
* atpE (I6J18_15615): F0F1 ATP synthase subunit C [K02110]
* atpA (I6J18_15630): F0F1 ATP synthase subunit alpha [K02111; EC 7.1.2.2, 7.2.2.1]
* atpD (I6J18_15640): F0F1 ATP synthase subunit beta [K02112; EC 7.1.2.2, 7.2.2.1]
* I6J18_15625: F0F1 ATP synthase subunit delta [K02113]
* I6J18_15645: F0F1 ATP synthase subunit epsilon [K02114]
* I6J18_15635: F0F1 ATP synthase subunit gamma [K02115]
* ctaD (I6J18_07305): cytochrome c oxidase subunit I [K02274; EC 7.1.1.9]
* I6J18_21925: b(o/a)3-type cytochrome-c oxidase subunit 1 [K02274; EC 7.1.1.9]
* coxB (I6J18_07310): cytochrome c oxidase subunit II [K02275; EC 7.1.1.9]
* I6J18_21930: cytochrome c oxidase subunit II [K02275; EC 7.1.1.9]
* I6J18_07300: cytochrome (ubi)quinol oxidase subunit III [K02276; EC 7.1.1.9]
* ctaF (I6J18_07295): cytochrome c oxidase subunit IVB [K02277; EC 7.1.1.9]
* nagB (I6J18_12210): glucosamine-6-phosphate deaminase [K02564; EC 3.5.99.6]
* I6J18_18230: penicillin-binding protein [K03693]
* I6J18_17045: NAD(P)/FAD-dependent oxidoreductase [K03885; EC 1.6.5.9]
* I6J18_17935: NAD(P)/FAD-dependent oxidoreductase [K03885; EC 1.6.5.9]
* I6J18_21705: ubiquinol-cytochrome c reductase iron-sulfur subunit [K03886; EC 7.1.1.8]
* I6J18_21710: cytochrome b6 [K03887; EC 7.1.1.8]
* I6J18_21715: c-type cytochrome [K03888; EC 7.1.1.8]
* I6J18_21830: PBP1A family penicillin-binding protein [K05366; EC 2.4.99.28, 3.4.16.4]
* I6J18_14395: D-alanyl-D-alanine carboxypeptidase [K07258; EC 3.4.16.4]
* I6J18_21320: D-alanyl-D-alanine carboxypeptidase [K07258; EC 3.4.16.4]
* I6J18_21415: D-alanyl-D-alanine carboxypeptidase [K07258; EC 3.4.16.4]
* dacB (I6J18_11590): D-alanyl-D-alanine carboxypeptidase/D-alanyl-D-alanine-endopeptidase [K07259; EC 3.4.16.4, 3.4.21.-]
* I6J18_16495: M15 family metallopeptidase [K07260; EC 3.4.17.14]
* I6J18_07150: stage V sporulation protein D [K08384]
* I6J18_07155: penicillin-binding protein [K08724]
* I6J18_22380: pyridoxal phosphate-dependent aminotransferase [K08969; EC 2.6.1.117]
* crtI (I6J18_04190): phytoene desaturase [K10210; EC 1.14.99.44]
* I6J18_10245: PBP1A family penicillin-binding protein [K12555; EC 2.4.99.28, 3.4.16.4]
* I6J18_17135: penicillin-binding protein [K18770; EC 2.4.99.28, 3.4.16.4]
* I6J18_15400: PBP1A family penicillin-binding protein [K21464; EC 2.4.99.28, 3.4.16.4]
* I6J18_03325: penicillin-binding protein 2 [K21465]
* I6J18_20565: penicillin-binding protein 2 [K21465]
* pbp4b (I6J18_01620): penicillin binding protein PBP4B [K21469; EC 3.4.16.4]
* I6J18_19675: serine-type D-Ala-D-Ala carboxypeptidase [K21469; EC 3.4.16.4]
* I6J18_09770: fumarylacetoacetate hydrolase family protein [K29029; EC 5.3.2.2]

[Modules complete in this genome]
* Valine/isoleucine biosynthesis, pyruvate => valine / 2-oxobutanoate => isoleucine (M00019)
* Serine biosynthesis, glycerate-3P => serine (M00020)
* Cysteine biosynthesis, serine => cysteine (M00021)
* Shikimate pathway, phosphoenolpyruvate + erythrose-4P => chorismate (M00022)
* Tryptophan biosynthesis, chorismate => tryptophan (M00023)
* Riboflavin biosynthesis, plants and bacteria, GTP => riboflavin/FMN/FAD (M00125)
* Tetrahydrofolate biosynthesis, GTP => THF (M00126)
* Histidine biosynthesis, PRPP => histidine (M00026)
* Ornithine biosynthesis, glutamate => ornithine (M00028)
* Pyrimidine degradation, uracil => beta-alanine, thymine => 3-aminoisobutanoate (M00046)
* De novo purine biosynthesis, PRPP + glutamine => IMP (M00048)
* Adenine ribonucleotide biosynthesis, IMP => ADP,ATP (M00049)
* Guanine ribonucleotide biosynthesis, IMP => GDP,GTP (M00050)
* Pyrimidine ribonucleotide biosynthesis, UMP => UDP/UTP,CDP/CTP (M00052)
* Deoxyribonucleotide biosynthesis, ADP/GDP/CDP/UDP => dATP/dGTP/dCTP/dUTP (M00053)
* beta-Oxidation, acyl-CoA synthesis (M00086)
* Polyamine biosynthesis, arginine => agmatine => putrescine => spermidine (M00133)
* Formaldehyde assimilation, ribulose monophosphate pathway (M00345)
* Citrate cycle, first carbon oxidation, oxaloacetate => 2-oxoglutarate (M00010)
* Citrate cycle, second carbon oxidation, 2-oxoglutarate => oxaloacetate (M00011)
* Glyoxylate cycle (M00012)
* Glycolysis, core module involving three-carbon compounds (M00002)
* Gluconeogenesis, oxaloacetate => fructose-6P (M00003)
* Pentose phosphate pathway (Pentose phosphate cycle) (M00004)
* PRPP biosynthesis, ribose-5P => PRPP (M00005)
* Pentose phosphate pathway, oxidative phase, glucose-6P => ribulose-5P (M00006)
* Glycolysis (Embden-Meyerhof pathway), glucose => pyruvate (M00001)
* Menaquinone biosynthesis, chorismate (+ polyprenyl-PP) => menaquinol (M00116)
* Pantothenate biosynthesis, valine/L-aspartate => pantothenate (M00119)
* Lysine biosynthesis, acetyl-DAP pathway, aspartate => lysine (M00525)
* Pentose phosphate pathway, non-oxidative phase, fructose-6P => ribose-5P (M00007)
* Citrate cycle (TCA cycle, Krebs cycle) (M00009)
* Proline biosynthesis, glutamate => proline (M00015)
* Threonine biosynthesis, aspartate => homoserine => threonine (M00018)
* Coenzyme A biosynthesis, pantothenate => CoA (M00120)
* Cytochrome bc1 complex respiratory unit (M00151)
* Cytochrome c oxidase, prokaryotes (M00155)
* UDP-Glc biosynthesis, Glc => UDP-Glc (M00549)
* Glycine cleavage system (M00621)
* Galactose degradation, Leloir pathway, galactose => alpha-D-glucose-1P (M00632)
* Cytochrome aa3-600 menaquinol oxidase (M00416)
* UDP-Gal biosynthesis, Gal => UDP-Gal (M00554)
* Isoleucine biosynthesis, threonine => 2-oxobutanoate => isoleucine (M00570)
* Galacturonate degradation, bacteria, galacturonate => pyruvate + glyceraldehyde-3P (M00631)
* F-type ATPase, prokaryotes and chloroplasts (M00157)
* Phosphate acetyltransferase-acetate kinase pathway, acetyl-CoA => acetate (M00579)
* Leucine biosynthesis, 2-oxoisovalerate => 2-oxoisocaproate (M00432)
* Fatty acid biosynthesis, initiation (M00082)
* Fatty acid biosynthesis, elongation (M00083)
* Pyruvate oxidation, pyruvate => acetyl-CoA (M00307)
* Cysteine biosynthesis, methionine => cysteine (M00609)
* beta-Oxidation (M00087)
* Phosphatidylethanolamine (PE) biosynthesis, PA => PS => PE (M00093)
* Arginine biosynthesis, ornithine => arginine (M00844)
* dTDP-L-Rha biosynthesis, Glc-1P => dTDP-L-Rha (M00793)
* Glycogen biosynthesis, glucose-1P => glycogen/starch (M00854)
* Lipoic acid biosynthesis, animals and bacteria, octanoyl-ACP => dihydrolipoyl-H => dihydrolipoyl-E2 (M00883)
* Molybdenum cofactor biosynthesis, GTP => molybdenum cofactor (M00880)
* UDP-L-FucNAc biosynthesis, UDP-GlcNAc => UDP-L-FucNAc (M00923)
* Proline degradation, proline => glutamate (M00970)
* Proline metabolism (M00972)
* Heme biosynthesis, bacteria, glutamyl-tRNA => coproporphyrin III => heme (M00926)
* UDP-GlcNAc biosynthesis, prokaryotes, Fru-6P => UDP-GlcNAc (M00909)
* Pyridoxal phosphate biosynthesis, R5P + glyceraldehyde-3P + glutamine => pyridoxal-P (M00916)
* Thiamine salvage pathway, HMP/HET => TMP (M00899)
* UDP-MurNAc biosynthesis, Fru-6P => UDP-MurNAc (M00995)
* PreQ1 biosynthesis, GTP => 7-Aminomethyl-7-deazaguanine (M00988)
